Path2Models BMID000000141913: Carbon fixation pathways in prokaryotes
Organism: Leuconostoc mesenteroides subsp. mesenteroides (strain ATCC 8293 / NCDO 523)
12 reactions and 21 genes.
The model assigns no subsystems; reactions are grouped by the KEGG pathway of their KEGG reaction, so a group may be only a fragment of its pathway. Arrows are two-way because the pipeline did not curate directions.

1. acetyl-CoA:phosphate acetyltransferase, EC 2.3.1.8
   CoA + acetyl phosphate(2-) <-> acetyl-CoA(4-) + phosphate  (intracellular)
   Genes: pta

2. Acetyl-CoA:carbon-dioxide ligase (ADP-forming), EC 6.4.1.2
   H(+) + malonyl-CoA(5-) + ADP + phosphate <-> acetyl-CoA(4-) + ATP + bicarbonate  (intracellular)
   Genes: accB or accC or LEUM_RS01540 or accA or LEUM_RS04800 or LEUM_RS04805

3. pyruvate:ferredoxin 2-oxidoreductase (CoA-acetylating), EC 1.2.7.-, 1.2.7.1
   H(+) + CO(2) + reduced ferredoxin + acetyl-CoA(4-) <-> CoA + oxidized ferredoxin + pyruvate  (intracellular)
   Genes: LEUM_RS03590 or LEUM_RS03595 or LEUM_RS03600 or lpdA

4. 2-oxoglutarate:ferredoxin oxidoreductase (decarboxylating), EC 1.2.7.3
   2 H(+) + CO(2) + 2 reduced ferredoxin + succinyl-CoA(5-) <-> CoA + 2 oxidized ferredoxin + 2-oxoglutarate  (intracellular)
   Genes: lpdA

5. ATP:pyruvate,water phosphotransferase, EC 2.7.9.2
   H2O + pyruvate + ATP <-> 2 H(+) + AMP + phosphoenolpyruvate + phosphate  (intracellular)
   Genes: pyk

6. phosphate:oxaloacetate carboxy-lyase (adding phosphate;phosphoenolpyruvate-forming), EC 4.1.1.31
   H(+) + oxaloacetate + phosphate <-> CO(2) + H2O + phosphoenolpyruvate  (intracellular)
   Genes: ppcA

7. ATP:acetate phosphotransferase, EC 2.7.2.1, 2.7.2.15
   acetyl phosphate(2-) + ADP <-> acetate + ATP  (intracellular)
   Genes: LEUM_RS02290 or LEUM_RS06250

8. Succinate:(acceptor) oxidoreductase, EC 1.3.5.1, 1.3.99.1
   H(+) + succinate(2-) + FAD <-> H(+) + FADH2 + fumarate(2-)  (intracellular)
   Genes: LEUM_RS00460

9. 5-methyltetrahydrofolate:NAD+ oxidoreductase, EC 1.5.1.20
   H(+) + NADH(2-) + (6R)-5,10-methylenetetrahydrofolate <-> 5-methyltetrahydrofolate(2-) + NAD(+)  (intracellular)
   Genes: LEUM_RS08750

10. 5,10-methylenetetrahydrofolate:NADP+ oxidoreductase, EC 1.5.1.5
   (6R)-5,10-methylenetetrahydrofolate + NADP(+) <-> (6R)-5,10-methenyltetrahydrofolate + NADPH  (intracellular)
   Genes: LEUM_RS02245

11. 5,10-Methenyltetrahydrofolate 5-hydrolase (decyclizing), EC 3.5.4.9, 6.3.4.3
   H2O + (6R)-5,10-methenyltetrahydrofolate <-> H(+) + 10-formyltetrahydrofolate(2-)  (intracellular)
   Genes: LEUM_RS02245

12. Formate:tetrahydrofolate ligase (ADP-forming), EC 3.5.4.9, 6.3.4.3
   ATP + formate + (6S)-5,6,7,8-tetrahydrofolate <-> 10-formyltetrahydrofolate(2-) + ADP + phosphate  (intracellular)
   Genes: LEUM_RS03420 or purN or purH